Path2Models BMID000000140788: Glycerophospholipid metabolism
Organism: Kytococcus sedentarius (strain ATCC 14392 / DSM 20547 / CCM 314 / 541)
16 reactions and 18 genes.
The model assigns no subsystems; reactions are grouped by the KEGG pathway of their KEGG reaction, so a group may be only a fragment of its pathway. Arrows are two-way because the pipeline did not curate directions.

1. sn-Glycerol-3-phosphate:NAD+ 2-oxidoreductase (MNXR2438_i), EC 1.1.1.261, 1.1.1.8, 1.1.1.94
   H(+) + NADH(2-) + glycerone phosphate <-> sn-glycerol 3-phosphate(2-) + NAD(+)  (intracellular)
   Genes: Ksed_10760

2. sn-Glycero-3-phosphoethanolamine glycerophosphohydrolase (MNXR2803_i), EC 3.1.4.2, 3.1.4.46
   H2O + sn-glycero-3-phosphoethanolamine zwitterion <-> H(+) + ethanolamine + sn-glycerol 3-phosphate(2-)  (intracellular)
   Genes: Ksed_12050 or Ksed_15710

3. sn-Glycerol-3-phosphate:NADP+ 2-oxidoreductase (MNXR2439_i), EC 1.1.1.261, 1.1.1.94
   H(+) + NADPH + glycerone phosphate <-> NADP(+) + sn-glycerol 3-phosphate(2-)  (intracellular)
   Genes: Ksed_10760 or MetaCyc_GI4L_1071_MONOMER

4. sn-Glycero-3-phosphocholine glycerophosphohydrolase (MNXR2802_i), EC 3.1.4.2, 3.1.4.46
   H2O + L-alpha-glycerophosphocholine <-> H(+) + sn-glycerol 3-phosphate(2-) + choline  (intracellular)
   Genes: Ksed_12050 or Ksed_15710

5. CDP-diacylglycerol:sn-glycerol-3-phosphate 3-phosphatidyltransferase (MNXR1099_i), EC 2.7.8.5
   H(+) + CMP + 3-(3-sn-phosphatidyl)-sn-glycerol 1-phosphate <-> a CDP-diacylglycerol + sn-glycerol 3-phosphate(2-)  (intracellular)
   Genes: Ksed_15400 or Ksed_17990 or MetaCyc_GI4L_751_MONOMER or MetaCyc_GI4L_1791_MONOMER

6. CTP:phosphatidate cytidyltransferase (MNXR5890_i), EC 2.7.7.41
   H(+) + diphosphate(3-) + a CDP-diacylglycerol <-> H(+) + a 1,2-diacylglycerol-3-phosphate + CTP(3-)  (intracellular)
   Genes: Ksed_11230 or MetaCyc_GI4L_1118_MONOMER

7. acyl-CoA:1-acyl-sn-glycerol-3-phosphate 2-O-acyltransferase (MNXR7806_i), EC 2.3.1.51
   a 1,2-diacylglycerol-3-phosphate + CoA <-> 1-acyl-sn-glycerol 3-phosphate + acyl-CoA  (intracellular)
   Genes: Ksed_16100 or MetaCyc_GI4L_1356_MONOMER or MetaCyc_GI4L_1603_MONOMER

8. acyl-CoA:sn-glycerol-3-phosphate 1-O-acyltransferase (MNXR6027_i), EC 2.3.1.15
   CoA + 1-acyl-sn-glycerol 3-phosphate <-> acyl-CoA + sn-glycerol 3-phosphate(2-)  (intracellular)

9. CDP-diacylglycerol:phosphatidylglycerol 3-phosphatidyltransferase (MNXR59314_i), EC 2.7.8.-, 2.7.8.5
   H(+) + CMP + a cardiolipin <-> a CDP-diacylglycerol + sn-glycerol 3-phosphate(2-)  (intracellular)
   Genes: Ksed_07550 or MetaCyc_GI4L_751_MONOMER

10. CDP-diacylglycerol:L-serine 3-phosphatidyltransferase (MNXR58187_i), EC 2.7.8.8
   H(+) + CMP + 3-sn-phosphatidyl-L-serine <-> a CDP-diacylglycerol + L-serine  (intracellular)
   Genes: MetaCyc_GI4L_751_MONOMER

11. CDP-diacylglycerol:myo-inositol 3-phosphatidyltransferase (MNXR8432_i), EC 2.7.8.11
   H(+) + CMP + a 1-phosphatidyl-1D-myo-inositol <-> myo-inositol + a CDP-diacylglycerol  (intracellular)
   Genes: MetaCyc_GI4L_1533_MONOMER

12. R07390 (MNXR56282_i), EC 2.7.8.-
   alditol + a cardiolipin <-> 2 sn-glycerol 3-phosphate(2-)  (intracellular)
   Genes: Ksed_07550 or MetaCyc_GI4L_751_MONOMER

13. Phosphatidylglycerophosphate phosphohydrolase (MNXR56093_i), EC 3.1.3.27
   H2O + 3-(3-sn-phosphatidyl)-sn-glycerol 1-phosphate <-> sn-glycerol 3-phosphate(2-) + phosphate  (intracellular)

14. Geranylgeranyl diphosphate:sn-glyceryl phosphate geranylgeranyltransferase (MNXR57044_i), EC 2.5.1.41
   diphosphate(3-) + sn-3-O-(geranylgeranyl)glycerol 1-phosphate(2-) <-> sn-glycerol 1-phosphate(2-) + Geranylgeranyl diphosphate  (intracellular)
   Genes: MetaCyc_GI4L_1375_MONOMER

15. Phsophatidyl-L-serine carboxy-lyase (MNXR56304_i), EC 4.1.1.65
   H(+) + 3-sn-phosphatidyl-L-serine <-> CO(2) + sn-glycero-3-phosphoethanolamine zwitterion  (intracellular)

16. R02744 (MNXR56382_i), EC 3.1.1.5
   H2O + 2-acylglycerophosphocholine <-> H(+) + L-alpha-glycerophosphocholine + fatty acid anion  (intracellular)
   Genes: MetaCyc_GI4L_452_MONOMER or MetaCyc_GI4L_742_MONOMER